1496.5983.PATRIC.KEGGprot.bhi (csbl/cdifficile_diet_interactions): beta-Alanine metabolism
Organism: an organism or community that the file does not name
4 reactions and 4 genes.
The model file names no subsystems; reactions are grouped by the subsystem or pathway that their identifiers have in BiGG, VMH, KEGG or MetaCyc, so a group may be only a fragment of its pathway.
The model names genes by KEGG entries, such as cdc:CD196_2070. These are probably homologs, not this organism's own genes.

1. 3-aminopropanal:NAD+ oxidoreductase (rxn31895_c), EC 1.2.1.-, 1.2.1.19, 1.2.1.3
   3-Aminopropanal + H2O + NAD <=> NADH + 2 H+ + beta-Alanine  (cytosol)
   Genes: cdc:CD196_2070

2. Pantoate:Beta-Alanine Ligase (Amp-Forming) (rxn35352_c), EC 6.3.2.1
   Pantoate + ATP + beta-Alanine => PPi + AMP + 2 H+ + PAN  (cytosol)
   Genes: cdf:CD630_15120

3. 3-Aminopropanoate:2-oxoglutarate aminotransferase (rxn28267_c), EC 2.6.1.19, 2.6.1.55
   2-Oxoglutarate + beta-Alanine <=> L-Glutamate + 3-Oxopropanoate  (cytosol)
   Genes: cdf:CD630_21580

4. Propanoyl-Coa:(Acceptor) 2,3-Oxidoreductase (rxn32155_c), EC 1.3.99.3
   Acrylyl-CoA + FADH2 => FAD + Propionyl-CoA  (cytosol)
   Genes: psyt:DSAG12_01122